Path2Models BMID000000141641: Propanoate metabolism
Organism: Acholeplasma laidlawii (strain PG-8A)
7 reactions and 11 genes.
The model assigns no subsystems; reactions are grouped by the KEGG pathway of their KEGG reaction, so a group may be only a fragment of its pathway. Arrows are two-way because the pipeline did not curate directions.

1. Acetyl-CoA:acetyl-CoA C-acetyltransferase (MNXR341_i), EC 2.3.1.16, 2.3.1.9
   CoA + acetoacetyl-CoA(4-) <=> 2 acetyl-CoA(4-)  (intracellular)
   Genes: ACL_RS02520

2. Acetyl-CoA:carbon-dioxide ligase (ADP-forming) (MNXR358_i), EC 6.4.1.2
   H(+) + malonyl-CoA(5-) + ADP + phosphate <=> acetyl-CoA(4-) + ATP + bicarbonate  (intracellular)
   Genes: accB or accC or accD or ACL_RS02300

3. glycerone-phosphate phosphate-lyase (methylglyoxal-forming) (MNXR3520_i), EC 4.2.3.3
   methylglyoxal + phosphate <=> glycerone phosphate  (intracellular)
   Genes: ACL_RS02015 or MetaCyc_GI40_403_MONOMER

4. propanoyl-CoA:formate C-propanoyltransferase (MNXR3938_i), EC 2.3.1.54
   formate + propionyl-CoA(4-) <=> CoA + 2-oxobutanoate  (intracellular)
   Genes: pflB

5. 2-Hydroxybutyrate:NAD+ oxidoreductase (MNXR96_i), EC 1.1.1.27
   H(+) + NADH(2-) + 2-oxobutanoate <=> 2-hydroxybutyrate + NAD(+)  (intracellular)
   Genes: ACL_RS05085

6. Propane-1,3-diol:NAD+ 1-oxidoreductase (MNXR15038_i), EC 1.1.1.1, 1.1.1.202
   H(+) + NADH(2-) + propanal <=> propan-1-ol + NAD(+)  (intracellular)
   Genes: MetaCyc_GI40_177_MONOMER

7. ATP:propanoate phosphotransferase (MNXR4375_i), EC 2.7.2.1, 2.7.2.15
   ATP + propionate <=> propanoyl phosphate + ADP  (intracellular)
   Genes: ACL_RS02485

Genes: ACL_RS02520, ACL_RS02015, MetaCyc_GI40_403_MONOMER, accB, accC, accD, ACL_RS02300, pflB, ACL_RS02485, ACL_RS05085, MetaCyc_GI40_177_MONOMER